One subsystem of 1262818.0 (lanl/friendlyNets), a genome-scale metabolic model of Clostridium sp. CAG:533: 19 reactions and 1 gene.
The model file names no subsystems; reactions are grouped by the subsystem or pathway that their identifiers have in BiGG, VMH, KEGG or MetaCyc, so a group may be only a fragment of its pathway.

- (5R)-5-[(1R)-1-hydroxy-2-(phosphonatooxy)ethyl]-alpha-D-lyxopyranose + ATP → (5R)-5-[(1R)-1-hydroxy-2-(phosphonatooxy)ethyl]-1-O-phosphonato-alpha-D-lyxopyranose + ADP + H+ in the cytosol. ATP:D-glycero-alpha-D-manno-heptose 7-phosphate 1-phosphotransferase (EC 2.7.1.168), encoded by CDA51906.1.
- H2O + Phosphoenolpyruvate + D-Arabinose5-phosphate → 3-Deoxy-D-manno-octulosonate8-phosphate + Phosphate in the cytosol. phosphoenolpyruvate:D-arabinose-5-phosphate C-(1-carboxyvinyl)transferase (phosphate-hydrolysing, 2-carboxy-2-oxoethyl-forming) (EC 2.5.1.55, 4.1.2.16), no gene assigned.
- H2O + 3-Deoxy-D-manno-octulosonate8-phosphate → KDO + Phosphate in the cytosol. 3-Deoxy-D-manno-octulosonate-8-phosphate 8-phosphohydrolase (EC 3.1.3.45), no gene assigned.
- CTP + KDO → PPi + H+ + CMP-KDO in the cytosol. CTP:3-deoxy-D-manno-octulosonate cytidylyltransferase (EC 2.7.7.38), no gene assigned.
- KDO-lipid IV(A) + CMP-KDO → CMP + H+ + kdo2-lipid iva in the cytosol. CMP-3-deoxy-D-manno-oct-2-ulosonate:(KDO)-lipid IVA 3-deoxy-D-manno-oct-2-ulosonate transferase (EC 2.4.99.13), no gene assigned.
- kdo2-lipid iva + Dodecanoyl-ACP → Lauroyl-KDO2-lipid IV(A) + ACP in the cytosol. Endotoxin Synthesis (lauroyl transferase) (EC 2.3.1.-, 2.3.1.241), no gene assigned.
- Lauroyl-KDO2-lipid IV(A) + Myristoyl-ACP → kdo2-lipid a + ACP in the cytosol. Endotoxin Synthesis (myristoyl transferase) (EC 2.3.1.-), no gene assigned.
- CMP-KDO + Lipid IV(A) → CMP + H+ + KDO-lipid IV(A) in the cytosol. CMP-3-deoxy-D-manno-oct-2-ulosonate:lipid IVA 3-deoxy-D-manno-oct-2-ulosonate transferase (EC 2.4.99.12), no gene assigned.
- Sedoheptulose7-phosphate → D-Glycero-D-manno-heptose7-phosphate in the cytosol. D-glycero-beta-D-manno-heptose-7-phosphate aldose-ketose-isomerase (EC 5.3.1.28), no gene assigned.
- D-Glycero-D-manno-heptose7-phosphate + ATP → D-Glycero-D-manno-heptose1-7-bisphosphate + ADP + H+ in the cytosol. ATP:D-glycero-beta-D-manno-heptose 7-phosphate 1-phosphotransferase (EC 2.7.1.167), no gene assigned.
- H2O + D-Glycero-D-manno-heptose1-7-bisphosphate → D-Glycero-D-manno-heptose1-phosphate + Phosphate in the cytosol. D-glycero-beta-D-manno-heptose 1,7-bisphosphate 7-phosphohydrolase (EC 3.1.3.82), no gene assigned.
- ATP + D-Glycero-D-manno-heptose1-phosphate → ADP-D-glycero-D-manno-heptose + PPi in the cytosol. ATP:D-glycero-beta-D-manno-heptose 1-phosphate adenylyltransferase (EC 2.7.7.70), no gene assigned.
- ADP-D-glycero-D-manno-heptose → ADP-L-glycero-D-manno-heptose in the cytosol. ADP-D-glycero-D-manno-heptose 6-epimerase (EC 5.1.3.20), no gene assigned.
- UDP-N-acetylglucosamine + H+ + HMA → UDP-3-O-(beta-hydroxymyristoyl)-N-acetylglucosamine + ACP in the cytosol. (R)-3-Hydroxytetradecanoly-[acyl-carrier-protein]:UDP-N-acetyl-glucosamine 3-O-(3-hydroxytetradecanoyl)transferase (EC 2.3.1.129), no gene assigned.
- UDP-3-O-(beta-hydroxymyristoyl)-N-acetylglucosamine + H2O → Acetate + UDP-3-O-(beta-hydroxymyristoyl)-D-glucosamine in the cytosol. UDP-3-O-[(3R)-3-hydroxymyristoyl]-N-acetylglucosamine amidohydrolase (EC 3.5.1.108), no gene assigned.
- UDP-3-O-(beta-hydroxymyristoyl)-D-glucosamine + HMA → UDP-2,3-bis(3-hydroxytetradecanoyl)glucosamine + ACP in the cytosol. (3R)-3-hydroxymyristoyl-[acyl-carrier protein]:UDP-3-O-[(3R)-3-hydroxymyristoyl]-alpha-D-glucosamine N-acetyltransferase (EC 2.3.1.191), no gene assigned.
- UDP-2,3-bis(3-hydroxytetradecanoyl)glucosamine + Lipid X → UDP + Lipid A disaccharide in the cytosol. UDP-2,3-bis(3-hydroxytetradecanoyl)glucosamine:2,3-bis-(3-hydroxytetradecanoyl)-alpha-D-glucosaminyl-1-phosphate 2,3-bis(3-hydroxytetradecanoyl)-glucosaminyltransferase (EC 2.4.1.182), no gene assigned.
- Lipid A disaccharide + ATP → Lipid IV(A) + ADP + H+ in the cytosol. ATP:2,3,2',3'-tetrakis(3-hydroxytetradecanoyl)-D-glucosaminyl-beta-D-1,6-glucosaminyl-alpha-phosphate 4-O'-phosphotransferase (EC 2.7.1.130), no gene assigned.
- H2O + UDP-2,3-bis(3-hydroxytetradecanoyl)glucosamine → 2 H+ + UMP + Lipid X in the cytosol. UDP-2,3-bis[(3R)-3-hydroxymyristoyl]-alpha-D-glucosamine 2,3-bis[(3R)-3-hydroxymyristoyl]-beta-D-glucosaminyl 1-phosphate phosphohydrolase (EC 3.6.1.54), no gene assigned.

Subsystem: Lipopolysaccharide biosynthesis